# Bacterial secretion system - Sphingobium sp. WTD-1
KEGG pathway spwt03070
Organism: Sphingobium sp. WTD-1 (Prokaryotes > Bacteria > Alphaproteobacteria > Sphingobium)
Genes are placed on KEGG's reference pathway by orthology. The organism may not use every step.
Only part of this genome's gene assignments is listed here.
Class: Environmental Information Processing > Membrane transport

Gram-negative bacteria secrete a wide range of proteins whose functions include biogenesis of organelles, such as pilli and flagella, nutrient acquisition, virulence, and efflux of drugs and other toxins. Six distinct secretion systems have been shown to mediate protein export through the inner and outer membranes of Gram-negative bacteria. These pathways are highly conserved throughout the Gram-negative bacterial species. In Gram-positive bacteria, secreted proteins are commonly translocated across the single membrane by the Sec pathway or the two-arginine (Tat) pathway.

Genes
- gspD (N6H05_21180): general secretion pathway protein D [K02453]
- gspE (N6H05_21175): general secretion pathway protein E [K02454; EC 7.4.2.8]
- gspF (N6H05_21170): general secretion pathway protein F [K02455]
- gspG (N6H05_21165): general secretion pathway protein G [K02456]
- gspI (N6H05_21155): general secretion pathway protein I [K02458]
- gspJ (N6H05_21150): general secretion pathway protein J [K02459]
- gspK (N6H05_21145): general secretion pathway protein K [K02460]
- gspL (N6H05_21140): general secretion pathway protein L [K02461]
- secA (N6H05_15900): preprotein translocase subunit SecA [K03070; EC 7.4.2.8]
- secB (N6H05_24485): preprotein translocase subunit SecB [K03071]
- secE (N6H05_12370): preprotein translocase subunit SecE [K03073]
- secF (N6H05_05805): preprotein translocase subunit SecF [K03074]
- secG (N6H05_21855): preprotein translocase subunit SecG [K03075]
- secY (N6H05_05985): preprotein translocase subunit SecY [K03076]
- ffh (N6H05_11505): signal recognition particle subunit SRP54 [K03106; EC 3.6.5.4]
- ftsY (N6H05_24015): fused signal recognition particle receptor [K03110]
- N6H05_12010: twin-arginine translocase TatA/TatE family subunit [K03116]
- tatC (N6H05_12020): sec-independent protein translocase protein TatC [K03118]
- virB10 (N6H05_25865): type IV secretion system protein VirB10 [K03195]
- yajC (N6H05_05795): preprotein translocase subunit YajC [K03210]
- yidC (N6H05_00385): YidC/Oxa1 family membrane protein insertase [K03217]
- N6H05_23095: TolC family outer membrane protein [K12340]
- N6H05_26280: TolC family protein [K12340]
